NADPH to cytochrome c oxidase via plastocyanin in Stanieria cyanosphaera
Subsystem of Stanieria-Cyanosphaera (paromita98/RECONSTRUCTION-OF-GENOME-SCALE-METABOLIC-MODEL), a genome-scale metabolic model of Stanieria cyanosphaera. It holds 6 reactions and 4 genes.

1. Ferrocytochrome-c:oxygen oxidoreductase, EC 1.9.3.1
   4 H+ + O2 + 4 Cytochrome c2+ => 2 H2O + 4 Cytochrome c3+  (cytosol)
   Genes: NC_019748_1_490969_489305 and NC_019748_1_492026_491097

2. Ferredoxin:NADP+ oxidoreductase, EC 1.18.1.2, 1.6.7.1
   H+ + NADP + 2 Reducedferredoxin => NADPH + 2 Oxidizedferredoxin  (cytosol)
   Genes: NC_019748_1_854135_855394

3. Plastoquinol:oxidized-plastocyanin oxidoreductase, EC 7.1.1.6, 1.10.9.1
   Plastoquinol-1 + 2 Oxidized plastocyanin => 2 H+ + 2 Reduced plastocyanin + Plastoquinone-1  (cytosol)
   Genes: NC_019765_1_194104_194634

4. Plastoquinol:oxidized-plastocyanin oxidoreductase, EC 7.1.1.6, 1.10.9.1
   2 Oxidized plastocyanin + Plastoquinol-9 => 2 H+ + 2 Reduced plastocyanin + Plastoquinone A  (cytosol)
   Genes: NC_019765_1_194104_194634

5. plastoquinol-plastocyanin reductase, EC 7.1.1.6, 1.10.9.1
   2 H+ [cytosol] + 2 Oxidized-Plastocyanins [cytosol] + (all-E)-2,3-dimethyl-5-(3,7,11,15,19,23,27,31,35-nonamethyl-2,6,10,14,18,22,26,30,34-hexatricontanonaenyl)-1,4-benzenediol [cytosol] => 4 H+ [extracellular space] + (all-E)-2,3-dimethyl-5-(3,7,11,15,19,23,27,31,35-nonamethyl-2,6,10,14,18,22,26,30,34-hexatricontanonaenyl)-2,5-cyclohexadiene-1-4-dione [cytosol] + 2 Plastocyanin-Reduced [cytosol]
   Genes: NC_019765_1_194104_194634

6. plastoquinol-plastocyanin reductase, EC 7.1.1.6, 1.10.9.1
   2 Oxidized-Plastocyanins + plastoquinol A => 4 H+ + Plastoquinone A + 2 Plastocyanin-Reduced  (cytosol)
   Genes: NC_019765_1_194104_194634